Fatty acid elongation in Lactobacillus taiwanensis
Subsystem of Lactobacillus taiwanensis strain 601y (Tjmoutinho/Lactobacillus), a genome-scale metabolic model of Lactobacillus taiwanensis. It holds 6 reactions and 1 gene.
The model file names no subsystems; reactions are grouped by the subsystem or pathway that their identifiers have in BiGG, VMH, KEGG or MetaCyc, so a group may be only a fragment of its pathway.

1. Hexanoyl-CoA:acetyl-CoA C-acyltransferase, EC 2.3.1.16
   Acetyl-CoA + Hexanoyl-CoA <=> CoA + 3-Oxooctanoyl-CoA  (cytosol)
   Genes: 508451_._7_._peg_._73

2. Octanoyl-CoA:acetyl-CoA C-acyltransferase, EC 2.3.1.16
   Acetyl-CoA + Octanoyl-CoA <=> CoA + 3-Oxodecanoyl-CoA  (cytosol)
   Genes: 508451_._7_._peg_._73

3. myristoyl-CoA:acetylCoA C-myristoyltransferase, EC 2.3.1.155, 2.3.1.16
   Acetyl-CoA + Myristoyl-CoA <=> CoA + 3-Oxopalmitoyl-CoA  (cytosol)
   Genes: 508451_._7_._peg_._73

4. Decanoyl-CoA:acetyl-CoA C-acyltransferase, EC 2.3.1.16
   Acetyl-CoA + Decanoyl-CoA <=> CoA + 3-Oxododecanoyl-CoA  (cytosol)
   Genes: 508451_._7_._peg_._73

5. butanoyl-CoA:acetyl-CoA C-butanoyltransferase, EC 2.3.1.16, 2.3.1.9
   Acetyl-CoA + Butyryl-CoA <=> CoA + 3-Oxohexanoyl-CoA  (cytosol)
   Genes: 508451_._7_._peg_._73 or 508451_._7_._peg_._73

6. Lauroyl-CoA:acetyl-CoA C-acyltransferase, EC 2.3.1.16
   Acetyl-CoA + Lauroyl-CoA <=> CoA + 3-Oxotetradecanoyl-CoA  (cytosol)
   Genes: 508451_._7_._peg_._73